One subsystem of Path2Models BMID000000141007, a genome-scale metabolic model of Bradyrhizobium sp. (strain ORS278): 16 reactions and 20 genes.
The model assigns no subsystems; reactions are grouped by the KEGG pathway of their KEGG reaction, so a group may be only a fragment of its pathway. Arrows are two-way because the pipeline did not curate directions.

1. ATP:L-aspartate 4-phosphotransferase, EC 2.7.2.4
   ATP + L-aspartate(1-) <-> 4-phosphonato-L-aspartic acid(2-) + ADP  (intracellular)
   Genes: BRADO0574
   KEGG R00480

2. L-Aspartate-4-semialdehyde:NADP+ oxidoreductase (phosphorylating), EC 1.2.1.11
   H(+) + 4-phosphonato-L-aspartic acid(2-) + NADPH <-> L-aspartate 4-semialdehyde + NADP(+) + phosphate  (intracellular)
   Genes: BRADO0358 or BRADO3992
   KEGG R02291

3. L-Homoserine:NAD+ oxidoreductase, EC 1.1.1.3
   H(+) + NADH(2-) + L-aspartate 4-semialdehyde <-> L-homoserine zwitterion + NAD(+)  (intracellular)
   Genes: BRADO3572
   KEGG R01773

4. L-homoserine:NADP+ oxidoreductase, EC 1.1.1.3
   H(+) + L-aspartate 4-semialdehyde + NADPH <-> L-homoserine zwitterion + NADP(+)  (intracellular)
   Genes: BRADO3572
   KEGG R01775

5. 2,3,4,5-Tetrahydrodipicolinate:NADP+ oxidoreductase, EC 1.3.1.26
   H(+) + NADPH + (S)-2,3-dihydrodipicolinate <-> (S)-2,3,4,5-tetrahydrodipicolinate(2-) + NADP(+)  (intracellular)
   Genes: BRADO0158
   KEGG R04199

6. 2,3,4,5-Tetrahydrodipicolinate:NAD+ oxidoreductase, EC 1.3.1.26
   H(+) + NADH(2-) + (S)-2,3-dihydrodipicolinate <-> (S)-2,3,4,5-tetrahydrodipicolinate(2-) + NAD(+)  (intracellular)
   Genes: BRADO0158
   KEGG R04198

7. Succinyl-CoA:2,3,4,5-tetrahydropyridine-2,6-dicarboxylate N-succinyltransferase, EC 2.3.1.117
   H2O + (S)-2,3,4,5-tetrahydrodipicolinate(2-) + succinyl-CoA(5-) <-> CoA + L-2-succinylamino-6-oxoheptanedioate(3-)  (intracellular)
   Genes: BRADO0775
   KEGG R04365

8. N-Succinyl-L-2,6-diaminoheptanedioate:2-oxoglutarate amino-transferase, EC 2.6.1.17
   L-2-succinylamino-6-oxoheptanedioate(3-) + L-glutamate <-> N-(3-carboxylatopropionyl)-LL-2,6-diaminopimelate(2-) + 2-oxoglutarate  (intracellular)
   Genes: BRADO3787 or BRADO6779
   KEGG R04475

9. acetyl-CoA:2-oxoglutarate C-acetyltransferase (thioester-hydrolysing, carboxymethyl forming), EC 2.3.3.14, 4.1.3.21
   H2O + 2-oxoglutarate + acetyl-CoA(4-) <-> H(+) + (2R)-homocitrate + CoA  (intracellular)
   Genes: BRADO5390
   KEGG R00271

10. 2-Hydroxybutane-1,2,4-tricarboxylate hydro-lyase, EC 4.2.1.114, 4.2.1.36, 4.2.1.79
   H2O + but-1-ene-1,2,4-tricarboxylate <-> (2R)-homocitrate  (intracellular)
   Genes: BRADO0393
   KEGG R03444

11. N-Succinyl-LL-2,6-diaminoheptanedioate amidohydrolase, EC 3.5.1.18
   succinate(2-) + (2S,6S)-2,6-diaminopimelic acid dizwitterion <-> N-(3-carboxylatopropionyl)-LL-2,6-diaminopimelate(2-) + H2O  (intracellular)
   Genes: BRADO0774
   KEGG R02734

12. L-aspartate-4-semialdehyde hydro-lyase [adding pyruvate and cyclizing; (2S,4S)-4-hydroxy-2,3,4,5-tetrahydrodipicolinate-forming], EC 4.3.3.-, 4.3.3.7
   pyruvate + L-aspartate 4-semialdehyde <-> H(+) + H2O + (4S)-4-hydroxy-2,3,4,5-tetrahydro-(2S)-dipicolinate  (intracellular)
   Genes: BRADO1318 or BRADO1404 or BRADO1813 or BRADO4310 or BRADO4475
   KEGG R10147

13. UDP-N-acetylmuramoyl-L-alanyl-D-glutamyl-meso-2,6-diaminoheptanedioate:D-alanyl-D-alanine ligase(ADP-forming), EC 6.3.2.10, 6.3.2.15
   H(+) + UDP-N-acetylmuramoyl-L-alanyl-D-glutamyl-6-carboxy-L-lysyl-D-alanyl-D-alanine + ADP + phosphate <-> UDP-N-acetylmuramoyl-L-alanyl-D-gamma-glutamyl-meso-2,6-diaminoheptanedioate(4-) + ATP + D-alanyl-D-alanine  (intracellular)
   Genes: BRADO5663
   KEGG R04617

14. UDP-N-acetylmuramoyl-L-alanyl-D-glutamate:(L)-meso-2,6-diaminoheptanedioate gamma-ligase (ADP-forming), EC 6.3.2.13
   H(+) + UDP-N-acetylmuramoyl-L-alanyl-D-gamma-glutamyl-meso-2,6-diaminoheptanedioate(4-) + ADP + phosphate <-> ATP + meso-2,6-diaminopimelic acid dizwitterion + UDP-N-acetylmuramoyl-L-alanyl-D-glutamate(4-)  (intracellular)
   Genes: BRADO5664
   KEGG R02788

15. LL-2,6-Diaminoheptanedioate 2-epimerase, EC 5.1.1.7
   (2S,6S)-2,6-diaminopimelic acid dizwitterion <-> meso-2,6-diaminopimelic acid dizwitterion  (intracellular)
   Genes: BRADO0383
   KEGG R02735

16. meso-2,6-diaminoheptanedioate carboxy-lyase (L-lysine-forming), EC 4.1.1.20
   H(+) + meso-2,6-diaminopimelic acid dizwitterion <-> CO(2) + L-lysinium(1+)  (intracellular)
   Genes: BRADO6485
   KEGG R00451

Subsystem: Lysine biosynthesis